TRUNC_070 (petemeng/metagenomics-best-practices): Reactions with no subsystem (part 1 of 2)
Organism: an organism or community that the file does not name
277 reactions and 36 genes.

reaction | equation | compartment | EC | gene rule | PMID
rxn05149_c0: ABC-type manganese permease complex | H2O [cytosol] + ATP [cytosol] + Mn2+ [extracellular space] -> H+ [cytosol] + ADP [cytosol] + Phosphate [cytosol] + Mn2+ [cytosol] | several | 3.6.3.35, 3.A.1.15.-, 7.2.2.c | TRUNC_070__k141_21507_92 | -
bio1: Bacterial Gram-negative biomass reaction | 34.9229 H2O + 0.00338811 TPP + 0.00338811 Putrescine + 0.00729445 Fe2+ + 0.00729445 fe3 + 40.1655 ATP + 0.00338811 NAD + 0.00338811 NADP + 0.00338811 CoA + 0.136423 UTP + 0.00338811 FAD + 0.145888 L-Methionine + 0.00338811 S-Adenosyl-L-methionine + 0.204842 L-Serine + 0.249808 L-Glutamate + 0.249808 L-Glutamine + 0.00338811 Heme + 0.203372 GTP + 0.228824 L-Aspartate + 0.581552 Glycine + 0.487625 L-Alanine + 0.325749 L-Lysine + 0.228824 L-Asparagine + 0.00338811 GSH + 0.00729445 Sulfate + 0.00338811 Riboflavin + 0.126318 CTP + 0.0539585 L-Tryptophan + 0.175865 L-Phenylalanine + 0.130899 L-Tyrosine + 0.240815 L-Threonine + 0.0869331 L-Cysteine + 0.00338811 Tetrahydrofolate + 0.00338811 10-Formyltetrahydrofolate + 0.00338811 5-Methyltetrahydrofolate + 0.280784 L-Arginine + 0.427671 L-Leucine + 0.0246833 dATP + 0.0899308 L-Histidine + 0.401691 L-Valine + 0.0254861 dCTP + 0.0254861 dGTP + 0.00338811 Spermidine + 0.0246833 TTP + 0.275788 L-Isoleucine + 0.013799 Bactoprenyl diphosphate + 0.00729445 Mn2+ + 0.00729445 Zn2+ + 0.00729445 Co2+ + 0.00338811 ACP + 0.00729445 Ca2+ + 0.00729445 K+ + 0.209839 L-Proline + 0.00338811 Calomide + 0.00729445 Cu2+ + 0.00338811 Menaquinone 8 + 0.00338811 2-Demethylmenaquinone 8 + 0.00729445 Mg + 0.0104044 phosphatidylethanolamine dioctadecanoyl + 0.0104044 Diisoheptadecanoylphosphatidylethanolamine + 0.0104044 Dianteisoheptadecanoylphosphatidylethanolamine + 0.00729445 Cl- + 0.00338811 Pyridoxal phosphate + 0.00338811 Siroheme + 0.0104044 Phosphatidylglycerol dioctadecanoyl + 0.0104044 Stearoylcardiolipin (B. subtilis) + 0.0104044 Diisoheptadecanoylphosphatidylglycerol + 0.0104044 Isoheptadecanoylcardiolipin (B. subtilis) + 0.0104044 Dianteisoheptadecanoylphosphatidylglycerol + 0.0104044 Anteisoheptadecanoylcardiolipin (B. subtilis) + 0.013799 core oligosaccharide lipid A + 0.013799 Peptidoglycan polymer (n subunits) -> 40 H+ + 40 ADP + 39.9927 Phosphate + 0.731928 PPi + 0.00338811 Cobinamide + 0.00338811 apo-ACP + 0.00338811 Dimethylbenzimidazole + 0.013799 Peptidoglycan polymer (n-1 subunits) + Biomass | cytosol | - | - | -
rxn02897_c0: Nicotinate-nucleotide:dimethylbenzimidazole phospho-D-ribosyltransferase | Nicotinate ribonucleotide + Dimethylbenzimidazole <-> H+ + Niacin + alpha-Ribazole 5'-phosphate | cytosol | 2.4.2.21 | - | -
rxn01265_c0: Nicotinate D-ribonucleotide:diphosphate phosphoribosyltransferase | PRPP + Niacin -> PPi + Nicotinate ribonucleotide | cytosol | 2.4.2.11 | - | -
rxn03150_c0: alpha-ribazole 5-phosphate phosphatase | H2O + alpha-Ribazole 5'-phosphate -> Phosphate + alpha-Ribazole | cytosol | 3.1.3.73 | - | -
rxn03538_c0: Adenosylcobalamin 5'-phosphate synthase | alpha-Ribazole + Adenosylcobinamide-GDP <-> H+ + GMP + Calomide | cytosol | 2.7.8.26 | - | -
rxn10199_c0: Peptidoglycan subunit synthesis | Undecaprenyl-diphospho-N-acetylmuramoyl--N-acetylglucosamine-L-ala-D-glu-meso-2-6-diaminopimeloyl-D-ala-D-ala + Peptidoglycan polymer (n-1 subunits) <-> Bactoprenyl diphosphate + Peptidoglycan polymer (n subunits) | cytosol | - | - | -
rxn05618_c0: manganese transport in via proton antiport | 2 H+ [cytosol] + Mn2+ [extracellular space] <-> Mn2+ [cytosol] + 2 H+ [extracellular space] | several | 2.A.55.-.- | - | -
rxn05153_c0: sulfate-transporting ATPase | H2O [cytosol] + ATP [cytosol] + Sulfate [extracellular space] -> H+ [cytosol] + ADP [cytosol] + Phosphate [cytosol] + Sulfate [cytosol] | several | 3.6.3.25 | TRUNC_070__k141_21507_128 or TRUNC_070__k141_21507_132 or TRUNC_070__k141_21507_133 | -
rxn05158_c0: ATP phosphohydrolase (glycerol-3-phosphate-importing) | H2O [cytosol] + ATP [cytosol] + Glycerol-3-phosphate [extracellular space] -> H+ [cytosol] + ADP [cytosol] + Phosphate [cytosol] + Glycerol-3-phosphate [cytosol] | several | 3.6.3.20, 7.6.2.j | TRUNC_070__k141_21507_134 | -
rxn09113_c0: Phosphatidylglycerol synthase (n-C18:0) | Glycerol-3-phosphate + CDP-1,2-dioctadecanoylglycerol -> CMP + Phosphatidylglycerophosphate dioctadecanoyl | cytosol | 2.7.8.5 | - | -
rxn09106_c0: phosphatidylglycerol phosphate phosphatase (n-C18:0) | H2O + Phosphatidylglycerophosphate dioctadecanoyl -> H+ + Phosphate + Phosphatidylglycerol dioctadecanoyl | cytosol | 3.1.3.27 | - | -
rxn10336_c0: stearoyl-cardiolipin synthase | 2 Phosphatidylglycerol dioctadecanoyl <-> Glycerol + Stearoylcardiolipin (B. subtilis) | cytosol | - | - | -
rxn10337_c0: isoheptadecanoyl-cardiolipin synthase | 2 Diisoheptadecanoylphosphatidylglycerol <-> Glycerol + Isoheptadecanoylcardiolipin (B. subtilis) | cytosol | - | - | -
rxn10338_c0: anteisoheptadecanoyl-cardiolipin synthase | 2 Dianteisoheptadecanoylphosphatidylglycerol <-> Glycerol + Anteisoheptadecanoylcardiolipin (B. subtilis) | cytosol | - | - | -
rxn00762_c0: glycerol:NAD+ 2-oxidoreductase | NAD + Glycerol <-> H+ + NADH + Glycerone | cytosol | 1.1.1.6 | - | -
rxn10204_c0: acyl-CoA:sn-glycerol-3-phosphate 1-O-acyltransferase | Glycerol-3-phosphate + strcoa -> CoA + 1-octadecanoyl-sn-glycerol 3-phosphate | cytosol | 2.3.1.15 | - | -
rxn10213_c0: stearoyl-1-acylglycerol-3-phosphate O-acyltransferase | H+ + strcoa + 1-octadecanoyl-sn-glycerol 3-phosphate -> CoA + 1,2-dioctadecanoyl-sn-glycerol 3-phosphate | cytosol | 2.3.1.51 | - | -
rxn08311_c0: CDP-diacylglycerol synthetase (n-C18:0) | CTP + 1,2-dioctadecanoyl-sn-glycerol 3-phosphate -> H+ + PPi + CDP-1,2-dioctadecanoylglycerol | cytosol | 2.7.7.41 | - | -
rxn09210_c0: Phosphatidylserine syntase (n-C18:0) | L-Serine + CDP-1,2-dioctadecanoylglycerol -> 2 H+ + CMP + phosphatidylserine dioctadecanoyl | cytosol | 2.7.8.8 | - | -
rxn10205_c0: isoheptadecanoyl-glycerol-3-phosphate O-acyltransferase | Glycerol-3-phosphate + fa11coa -> CoA + 1-isoheptadecanoyl-sn-glycerol 3-phosphate | cytosol | 2.3.1.15 | - | -
rxn10214_c0: isoheptadecanoyl-1-acylglycerol-3-phosphate O-acyltransferase | fa11coa + 1-isoheptadecanoyl-sn-glycerol 3-phosphate -> H+ + CoA + 1,2-diisoheptadecanoyl-sn-glycerol 3-phosphate | cytosol | 2.3.1.51 | - | -
rxn10220_c0: isoheptadecanoyl-phosphatidate cytidylyltransferase | CTP + 1,2-diisoheptadecanoyl-sn-glycerol 3-phosphate <-> H+ + PPi + CDP-1,2-diisoheptadecanoylglycerol | cytosol | 2.7.7.41 | - | -
rxn10226_c0: isoheptadecanoyl-CDPdiacylglycerol-serine O-phosphatidyltransferase | L-Serine + CDP-1,2-diisoheptadecanoylglycerol -> 2 H+ + CMP + Diisoheptadecanoylphosphatidylserine | cytosol | 2.7.8.8 | - | -
rxn10259_c0: isoheptadecanoyl-CDPdiacylglycerol:sn-glycerol-3-phosphate 3-phosphatidyltransferase | Glycerol-3-phosphate + CDP-1,2-diisoheptadecanoylglycerol <-> CMP + Diisoheptadecanoylphosphatidylglycerophosphate | cytosol | 2.7.8.5 | - | -
rxn10265_c0: isoheptadecanoyl-Phosphatidylglycerophosphate phosphohydrolase | H2O + Diisoheptadecanoylphosphatidylglycerophosphate -> H+ + Phosphate + Diisoheptadecanoylphosphatidylglycerol | cytosol | 3.1.3.27 | - | -
rxn10206_c0: anteisoheptadecanoyl-glycerol-3-phosphate O-acyltransferase | Glycerol-3-phosphate + fa12coa -> CoA + 1-anteisoheptadecanoyl-sn-glycerol 3-phosphate | cytosol | 2.3.1.15 | - | -
rxn10215_c0: anteisoheptadecanoyl-1-acylglycerol-3-phosphate O-acyltransferase | fa12coa + 1-anteisoheptadecanoyl-sn-glycerol 3-phosphate -> H+ + CoA + 1,2-dianteisoheptadecanoyl-sn-glycerol 3-phosphate | cytosol | 2.3.1.51 | - | -
rxn10221_c0: anteisoheptadecanoyl-phosphatidate cytidylyltransferase | CTP + 1,2-dianteisoheptadecanoyl-sn-glycerol 3-phosphate <-> H+ + PPi + CDP-1,2-dianteisoheptadecanoylglycerol | cytosol | 2.7.7.41 | - | -
rxn10227_c0: anteisoheptadecanoyl-CDPdiacylglycerol-serine O-phosphatidyltransferase | L-Serine + CDP-1,2-dianteisoheptadecanoylglycerol -> 2 H+ + CMP + Dianteisoheptadecanoylphosphatidylserine | cytosol | 2.7.8.8 | - | -
rxn10260_c0: anteisoheptadecanoyl-CDPdiacylglycerol:sn-glycerol-3-phosphate 3-phosphatidyltransferase | Glycerol-3-phosphate + CDP-1,2-dianteisoheptadecanoylglycerol <-> CMP + Dianteisoheptadecanoylphosphatidylglycerophosphate | cytosol | 2.7.8.5 | - | -
rxn10266_c0: anteisoheptadecanoyl-Phosphatidylglycerophosphate phosphohydrolase | H2O + Dianteisoheptadecanoylphosphatidylglycerophosphate -> H+ + Phosphate + Dianteisoheptadecanoylphosphatidylglycerol | cytosol | 3.1.3.27 | - | -
rxn08547_c0: glycerol-3-phosphate acyltransferase (C14:0) | Glycerol-3-phosphate + Myristoyl-ACP <-> ACP + 1-tetradecanoyl-sn-glycerol 3-phosphate | cytosol | 2.3.1.15 | - | -
rxn12933_c0: [Acyl-carrier-protein] acetyltransferase | CoA + Dodecanoyl-ACP <-> Lauroyl-CoA + ACP | cytosol | - | - | -
rxn10203_c0: myristoyl-glycerol-3-phosphate O-acyltransferase | Glycerol-3-phosphate + Myristoyl-CoA -> CoA + 1-tetradecanoyl-sn-glycerol 3-phosphate | cytosol | 2.3.1.15 | - | -
rxn05163_c0: putrescine transport via ABC system | H2O [cytosol] + ATP [cytosol] + Putrescine [extracellular space] -> H+ [cytosol] + Putrescine [cytosol] + ADP [cytosol] + Phosphate [cytosol] | several | 3.6.3.31 | TRUNC_070__k141_21507_134 | -
rxn14077_c0: putrescine:pyruvate aminotransferase | Pyruvate + Putrescine <-> L-Alanine + 4-Aminobutanal | cytosol | 2.6.1.113 | - | -
rxn02286_c0: UDP-N-acetylmuramate:L-alanine ligase (ADP-forming) | ATP + L-Alanine + UDP-MurNAc -> H+ + ADP + Phosphate + UDP-N-acetylmuramoyl-L-alanine | cytosol | 6.3.2.8 | - | -
rxn02008_c0: UDP-N-acetylmuramoyl-L-alanine:D-glutamate ligase(ADP-forming) | ATP + D-Glutamate + UDP-N-acetylmuramoyl-L-alanine -> H+ + ADP + Phosphate + UDP-N-acetylmuramoyl-L-alanyl-D-glutamate | cytosol | 6.3.2.9 | - | -
rxn02011_c0: UDP-N-acetylmuramoyl-L-alanyl-D-glutamate:(L)-meso-2,6-diaminoheptanedioate gamma-ligase (ADP-forming) | ATP + meso-2,6-Diaminopimelate + UDP-N-acetylmuramoyl-L-alanyl-D-glutamate -> H+ + ADP + Phosphate + UDP-N-acetylmuramoyl-L-alanyl-D-gamma-glutamyl-meso-2-6-diaminopimelate | cytosol | 6.3.2.13 | - | -
rxn03164_c0: UDP-N-acetylmuramoyl-L-alanyl-D-glutamyl-meso-2,6-diaminoheptanedioate:D-alanyl-D-alanine ligase(ADP-forming) | ATP + Ala-Ala + UDP-N-acetylmuramoyl-L-alanyl-D-gamma-glutamyl-meso-2-6-diaminopimelate -> H+ + ADP + Phosphate + UDP-N-acetylmuramoyl-L-alanyl-D-glutamyl-6-carboxy-L-lysyl-D-alanyl- D-alanine | cytosol | 6.3.2.10, 6.3.2.15 | - | -
rxn03904_c0: UDP-N-acetylmuramoyl-L-alanyl-gamma-D-glutamyl-meso-2,6-diaminopimeloyl-D-alanyl-D-alanine:undecaprenyl-phosphate phospho-N-acetylmuramoyl-pentapeptide-transferase | Undecaprenylphosphate + UDP-N-acetylmuramoyl-L-alanyl-D-glutamyl-6-carboxy-L-lysyl-D-alanyl- D-alanine <-> UMP + Undecaprenyl-diphospho-N-acetylmuramoyl-L-alanyl-D-glutamyl-meso-2-6-diaminopimeloyl-D-alanyl-D-alanine | cytosol | 2.7.8.13 | - | -
rxn03408_c0: UDP-N-acetyl-D-glucosamine:undecaprenyl-diphospho-N-acetylmuramoyl-L-alanyl-gamma-D-glutamyl-meso-2,6-diaminopimeloyl-D-alanyl-D-alanine 4-beta-N-acetylglucosaminlytransferase | UDP-N-acetylglucosamine + Undecaprenyl-diphospho-N-acetylmuramoyl-L-alanyl-D-glutamyl-meso-2-6-diaminopimeloyl-D-alanyl-D-alanine <-> UDP + Undecaprenyl-diphospho-N-acetylmuramoyl--N-acetylglucosamine-L-ala-D-glu-meso-2-6-diaminopimeloyl-D-ala-D-ala | cytosol | 2.4.1.227 | - | -
rxn03924_c0: taurine:pyruvate aminotransferase | Pyruvate + Taurine <-> L-Alanine + Sulfoacetaldehyde | cytosol | 2.6.1.77 | - | -
rxn11731_c0: L-arginine:pyruvate aminotransferase | Pyruvate + L-Arginine <-> L-Alanine + 2-Oxo-5-guanidinopentanoate | cytosol | 2.6.1.84 | - | -
rxn05173_c0: L-arabinose transport via ABC system | H2O [cytosol] + ATP [cytosol] + L-Arabinose [extracellular space] -> H+ [cytosol] + ADP [cytosol] + Phosphate [cytosol] + L-Arabinose [cytosol] | several | - | - | -
rxn05175_c0: spermidine transport via ABC system | H2O [cytosol] + ATP [cytosol] + Spermidine [extracellular space] -> H+ [cytosol] + ADP [cytosol] + Phosphate [cytosol] + Spermidine [cytosol] | several | 3.6.3.31 | TRUNC_070__k141_21507_134 | -
rxn05176_c0: thiosulfate transport via ABC system | H2O [cytosol] + ATP [cytosol] + H2S2O3 [extracellular space] -> H+ [cytosol] + ADP [cytosol] + Phosphate [cytosol] + H2S2O3 [cytosol] | several | 3.6.3.25, 7.3.2.d | TRUNC_070__k141_21507_128 or TRUNC_070__k141_21507_132 or TRUNC_070__k141_21507_133 | -
rxn05195_c0: ATP phosphohydrolase (ferric-ion-transporting) | H2O [cytosol] + ATP [cytosol] + fe3 [extracellular space] -> H+ [cytosol] + fe3 [cytosol] + ADP [cytosol] + Phosphate [cytosol] | several | 3.6.3.30, 7.2.2.e | TRUNC_070__k141_16170_11 | -
rxn00068_c0: Fe2+:NAD+ oxidoreductase | 2 fe3 + NADH -> H+ + 2 Fe2+ + NAD | cytosol | 1.16.1.7 | - | -
rxn12221_c0: sirohydrochlorin ferrochelatase | Fe2+ + Sirohydrochlorin <-> 2 H+ + Siroheme | cytosol | - | - | -
rxn08473_c0: Transport of Fe2+ | H+ [extracellular space] + Fe2+ [extracellular space] <-> H+ [cytosol] + Fe2+ [cytosol] | several | - | - | -
rxn05207_c0: Na+/malate symporter | L-Malate [extracellular space] + 2 Na+ [extracellular space] <-> L-Malate [cytosol] + 2 Na+ [cytosol] | several | - | TRUNC_070__k141_21507_109 | -
rxn05605_c0: Maltose permease MAL31 | L-Malate [extracellular space] + 2 H+ [extracellular space] <-> 2 H+ [cytosol] + L-Malate [cytosol] | several | 2.A.56.-.- | TRUNC_070__k141_21507_109 | -
rxn12446_c0: transport of malate [extraorganism-cytosol](secondary symport) TDT family | H+ [extracellular space] + L-Malate [periplasm] <-> H+ [cytosol] + L-Malate [cytosol] | several | - | TRUNC_070__k141_21507_109 | -
rxn05242_c0: L-valine transport in via sodium symport | Na+ [extracellular space] + L-Valine [extracellular space] <-> L-Valine [cytosol] + Na+ [cytosol] | several | - | TRUNC_070__k141_21924_62 | -
rxn05669_c0: L-valine transport in via proton symport | L-Valine [extracellular space] + H+ [extracellular space] <-> H+ [cytosol] + L-Valine [cytosol] | several | - | TRUNC_070__k141_21924_62 | -
rxn05255_c0: folate transport via proton simport | H+ [extracellular space] + Folate [extracellular space] <-> H+ [cytosol] + Folate [cytosol] | several | - | TRUNC_070__k141_50134_15 | -
rxn05488_c0: acetate reversible transport via proton symport | H+ [extracellular space] + Acetate [extracellular space] <-> H+ [cytosol] + Acetate [cytosol] | several | 2.A.1.13.- | TRUNC_070__k141_15426_6 or TRUNC_070__k141_20443_140 or TRUNC_070__k141_31077_23 or TRUNC_070__k141_31794_6 or TRUNC_070__k141_31794_7 or TRUNC_070__k141_31794_8 or TRUNC_070__k141_45374_6 | -
rxn08062_c0: Na+/Acetate symport (periplasm) | Na+ [extracellular space] + Acetate [extracellular space] <-> Acetate [cytosol] + Na+ [cytosol] | several | - | TRUNC_070__k141_15426_6 or TRUNC_070__k141_20443_140 or TRUNC_070__k141_31077_23 or TRUNC_070__k141_31794_6 or TRUNC_070__k141_31794_7 or TRUNC_070__k141_31794_8 or TRUNC_070__k141_45374_6 | -
rxn03146_c0: UDP-3-O-[(3R)-3-hydroxymyristoyl]-N-acetylglucosamine amidohydrolase | H2O + UDP-3-O-(beta-hydroxymyristoyl)-N-acetylglucosamine <-> Acetate + UDP-3-O-(beta-hydroxymyristoyl)-D-glucosamine | cytosol | 3.5.1.108 | - | -
rxn06723_c0: (3R)-3-hydroxymyristoyl-[acyl-carrier protein]:UDP-3-O-[(3R)-3-hydroxymyristoyl]-alpha-D-glucosamine N-acetyltransferase | HMA + UDP-3-O-(beta-hydroxymyristoyl)-D-glucosamine -> H+ + ACP + UDP-2,3-bis(3-hydroxytetradecanoyl)glucosamine | cytosol | 2.3.1.191 | - | -
rxn03130_c0: UDP-2,3-bis[(3R)-3-hydroxymyristoyl]-alpha-D-glucosamine 2,3-bis[(3R)-3-hydroxymyristoyl]-beta-D-glucosaminyl 1-phosphate phosphohydrolase | H2O + UDP-2,3-bis(3-hydroxytetradecanoyl)glucosamine -> 2 H+ + UMP + Lipid X | cytosol | 3.6.1.54 | - | -
rxn03159_c0: UDP-2,3-bis(3-hydroxytetradecanoyl)glucosamine:2,3-bis-(3-hydroxytetradecanoyl)-alpha-D-glucosaminyl-1-phosphate 2,3-bis(3-hydroxytetradecanoyl)-glucosaminyltransferase | UDP-2,3-bis(3-hydroxytetradecanoyl)glucosamine + Lipid X <-> UDP + Lipid A disaccharide | cytosol | 2.4.1.182 | - | -
rxn05555_c0: iron (II) transport via ABC system | H2O [cytosol] + ATP [cytosol] + Fe2+ [extracellular space] -> H+ [cytosol] + Fe2+ [cytosol] + ADP [cytosol] + Phosphate [cytosol] | several | - | TRUNC_070__k141_16170_11 | -
rxn05560_c0: D-fructose transport via PEP:Pyr PTS | Phosphoenolpyruvate [cytosol] + D-Fructose [extracellular space] -> Pyruvate [cytosol] + D-fructose-1-phosphate [cytosol] | several | - | TRUNC_070__k141_38696_6 | -
rxn09167_c0: pyruvic (cytochrome b1) dehydrogenase | Pyruvate + H2O + Ubiquinone-8 -> CO2 + Acetate + Ubiquinol-8 | cytosol | 1.2.5.1 | - | -
rxn00499_c0: (S)-Lactate:NAD+ oxidoreductase | NAD + L-Lactate <-> Pyruvate + H+ + NADH | cytosol | 1.1.1.27 | - | -
rxn05469_c0: pyruvate reversible transport via proton symport | H+ [extracellular space] + Pyruvate [extracellular space] <-> Pyruvate [cytosol] + H+ [cytosol] | several | - | - | -
rxn05595_c0: potassium irreversible transport via proton symporter | H+ [cytosol] + K+ [extracellular space] <-> H+ [extracellular space] + K+ [cytosol] | several | 2.A.37.-.- | TRUNC_070__k141_3608_18 or TRUNC_070__k141_3608_19 | -
rxn05622_c0: Na(+)-transporting ATPase | H2O [cytosol] + ATP [cytosol] + Na+ [cytosol] -> H+ [cytosol] + ADP [cytosol] + Phosphate [cytosol] + Na+ [extracellular space] | several | 3.6.3.7, 7.2.2.1, 7.2.2.3 | TRUNC_070__k141_21507_92 or TRUNC_070__k141_33473_16 or TRUNC_070__k141_33473_18 or TRUNC_070__k141_52732_2 | -
rxn05635_c0: diphosphate transport in via ABC system | H2O [cytosol] + ATP [cytosol] + PPi [extracellular space] -> H+ [cytosol] + ADP [cytosol] + Phosphate [cytosol] + PPi [cytosol] | several | - | TRUNC_070__k141_52732_2 | -
rxn05646_c0: L-rhamnose transport via proton symport | H+ [extracellular space] + L-Rhamnose [extracellular space] <-> H+ [cytosol] + L-Rhamnose [cytosol] | several | - | TRUNC_070__k141_56741_11 | -
rxn08275_c0: copper transport out via proton antiport | H+ [extracellular space] + Cu2+ [cytosol] <-> H+ [cytosol] + Cu2+ [extracellular space] | several | - | TRUNC_070__k141_15426_6 or TRUNC_070__k141_21507_41 or TRUNC_070__k141_31077_23 or TRUNC_070__k141_31077_53 or TRUNC_070__k141_31794_7 or TRUNC_070__k141_45374_6 | -
rxn08350_c0: D-lactate transport via proton symport (periplasm) | H+ [extracellular space] + D-Lactate [extracellular space] <-> H+ [cytosol] + D-Lactate [cytosol] | several | - | TRUNC_070__k141_21507_109 | -
rxn12366_c0: transport of d-lactate [extraorganism-cytosol](secondary symport) | H+ [extracellular space] + D-Lactate [periplasm] <-> H+ [cytosol] + D-Lactate [cytosol] | several | - | TRUNC_070__k141_21507_109 | -
rxn08535_c0: Fructose transport via PEP:Pyr PTS (f6p generating) (periplasm) | Phosphoenolpyruvate [cytosol] + D-Fructose [extracellular space] -> Pyruvate [cytosol] + D-fructose-6-phosphate [cytosol] | several | - | TRUNC_070__k141_38696_6 | -
rxn08762_c0: K(+)-importing ATPase | H2O [cytosol] + ATP [cytosol] + K+ [extracellular space] -> H+ [cytosol] + ADP [cytosol] + Phosphate [cytosol] + K+ [cytosol] | several | 3.6.3.10, 3.6.3.12, 7.2.2.d | TRUNC_070__k141_21507_92 | -
rxn08877_c0: maltotetraose transport via ABC system (periplasm) | H2O [cytosol] + ATP [cytosol] + Maltotetraose [extracellular space] -> H+ [cytosol] + ADP [cytosol] + Phosphate [cytosol] + Maltotetraose [cytosol] | several | 3.6.3.18, 7.5.2.1 | TRUNC_070__k141_21507_134 | -
rxn08924_c0: Mg2+-importing ATPase | H2O [cytosol] + ATP [cytosol] + Mg [extracellular space] -> H+ [cytosol] + ADP [cytosol] + Phosphate [cytosol] + Mg [cytosol] | several | 3.6.3.2, 7.2.2.m | TRUNC_070__k141_21507_92 | -
rxn09008_c0: nitric oxide transport via diffusion (extracellular to periplasm) | NO [cytosol] <-> NO [extracellular space] | several | - | TRUNC_070__k141_48685_8 | -
rxn09673_c0: maltose transport in via proton symport | Maltose [extracellular space] + H+ [extracellular space] <-> H+ [cytosol] + Maltose [cytosol] | several | - | TRUNC_070__k141_21507_134 or TRUNC_070__k141_56741_11 | -
rxn11139_c0: rxn11139 | Phosphate + Maltose <-> Glucose-1-phosphate + D-Glucose | cytosol | - | - | -
rxn01171_c0: D-glucose 1-epimerase | D-Glucose <-> beta-D-Glucose | cytosol | 5.1.3.3 | - | -
rxn09690_c0: L-cysteine reversible transport via proton symport | H+ [extracellular space] + L-Cysteine [extracellular space] <-> H+ [cytosol] + L-Cysteine [cytosol] | several | - | TRUNC_070__k141_15426_6 or TRUNC_070__k141_21507_41 or TRUNC_070__k141_31077_23 or TRUNC_070__k141_31077_53 or TRUNC_070__k141_31794_7 or TRUNC_070__k141_45374_6 | -
rxn00646_c0: L-Glutamate:L-cysteine gamma-ligase (ADP-forming) | ATP + L-Glutamate + L-Cysteine -> H+ + ADP + Phosphate + gamma-Glutamylcysteine | cytosol | 6.3.2.2 | - | -
rxn10138_c0: Succinate transport via ABC system | H2O [cytosol] + ATP [cytosol] + Succinate [extracellular space] -> H+ [cytosol] + ADP [cytosol] + Phosphate [cytosol] + Succinate [cytosol] | several | - | TRUNC_070__k141_16170_11 | -
rxn15045_c0: isocitrate glyoxylate-lyase (succinate-forming) | D-threo-Isocitric acid <-> Glyoxalate + Succinate | cytosol | 4.1.3.1 | - | -
rxn00324_c0: Glycolate:NADP+ oxidoreductase | NADP + Glycolate <-> H+ + Glyoxalate + NADPH | cytosol | 1.1.1.26 | - | -
rxn10344_c0: Lead (Pb+2) ABC transporter | H2O [cytosol] + ATP [cytosol] + Pb [cytosol] -> H+ [cytosol] + ADP [cytosol] + Phosphate [cytosol] + Pb [extracellular space] | several | - | TRUNC_070__k141_15426_6 or TRUNC_070__k141_21507_41 or TRUNC_070__k141_31077_23 or TRUNC_070__k141_31077_53 or TRUNC_070__k141_31794_7 or TRUNC_070__k141_45374_6 or TRUNC_070__k141_45374_8 or TRUNC_070__k141_55353_46 | -
rxn10558_c0: H+/K+ gastric/non-gastric P-ATPase and ABC ATPase | H2O [cytosol] + ATP [cytosol] + K+ [extracellular space] -> ADP [cytosol] + Phosphate [cytosol] + H+ [extracellular space] + K+ [cytosol] | several | - | TRUNC_070__k141_21507_92 | -
rxn10578_c0: Na+/K+-exchanging ATPase | H2O [cytosol] + ATP [cytosol] + Na+ [cytosol] + K+ [extracellular space] -> H+ [cytosol] + ADP [cytosol] + Phosphate [cytosol] + Na+ [extracellular space] + K+ [cytosol] | several | - | TRUNC_070__k141_21507_92 | -
rxn10820_c0: potassium sodium antiporter | Na+ [extracellular space] + K+ [cytosol] <-> Na+ [cytosol] + K+ [extracellular space] | several | - | TRUNC_070__k141_3608_18 or TRUNC_070__k141_3608_19 | -
rxn10822_c0: L-arabinose transport via ABC system | H2O [cytosol] + ATP [cytosol] + D-Arabinose [extracellular space] -> H+ [cytosol] + ADP [cytosol] + Phosphate [cytosol] + D-Arabinose [cytosol] | several | - | - | -
rxn10832_c0: CoA transporter | CoA [extracellular space] <-> CoA [cytosol] | several | - | TRUNC_070__k141_30242_2 | -
rxn11268_c0: phosphate ABC transporter permease protein | 3 H+ [cytosol] + PPi [cytosol] -> 3 H+ [extracellular space] + PPi [extracellular space] | several | - | TRUNC_070__k141_52732_2 | -
rxn11334_c0: rxn11334 | H+ [extracellular space] + Nicotinamide [extracellular space] <-> H+ [cytosol] + Nicotinamide [cytosol] | several | - | TRUNC_070__k141_16170_35 | -
rxn12365_c0: transport of lactate [extraorganism-cytosol](secondary symport) | H+ [extracellular space] + L-Lactate [periplasm] <-> H+ [cytosol] + L-Lactate [cytosol] | several | - | TRUNC_070__k141_21507_109 | -
rxn05602_c0: L-lactate reversible transport via proton symport | H+ [extracellular space] + L-Lactate [extracellular space] <-> H+ [cytosol] + L-Lactate [cytosol] | several | - | TRUNC_070__k141_21507_109 | -
rxn10818_c0: L-lactate transport out via proton antiport | L-Lactate [cytosol] + H+ [extracellular space] -> H+ [cytosol] + L-Lactate [extracellular space] | several | - | TRUNC_070__k141_21507_109 | -
rxn12459_c0: transport of l-tyrosine [extraorganism-cytosol](secondary symport) | H+ [extracellular space] + L-Tyrosine [periplasm] <-> H+ [cytosol] + L-Tyrosine [cytosol] | several | - | TRUNC_070__k141_21507_109 | -
rxn05301_c0: TYRt6 | H+ [extracellular space] + L-Tyrosine [extracellular space] <-> H+ [cytosol] + L-Tyrosine [cytosol] | several | 2.A.3.1.- | TRUNC_070__k141_21507_109 | -
rxn13411_c0: L-tyrosine transport in via proton antiport (vacuolar) | L-Tyrosine [cytosol] + H+ [extracellular space] -> H+ [cytosol] + L-Tyrosine [extracellular space] | several | - | TRUNC_070__k141_21507_109 | -
rxn13360_c0: NADP transporter | NADP [cytosol] <-> NADP [extracellular space] | several | - | TRUNC_070__k141_16170_35 or TRUNC_070__k141_16170_37 | -
rxn13753_c0: NADH-Ubiquinone Oxidoreductase (Na+ translocating) | H+ [cytosol] + NADH [cytosol] + 2 Na+ [cytosol] + Ubiquinone-8 [cytosol] -> NAD [cytosol] + 2 Na+ [extracellular space] + Ubiquinol-8 [cytosol] | several | - | TRUNC_070__k141_21507_109 or TRUNC_070__k141_3608_19 | -
rxn13849_c0: D-mannose transport via ABC system | H2O [cytosol] + ATP [cytosol] + D-Mannose [extracellular space] -> H+ [cytosol] + ADP [cytosol] + Phosphate [cytosol] + D-Mannose [cytosol] | several | - | - | -
rxn43262_c0: Deoxycholate transporter | H+ [cytosol] + Deoxycholate [cytosol] <-> H+ [extracellular space] + Deoxycholate [extracellular space] | several | - | TRUNC_070__k141_15426_6 or TRUNC_070__k141_31794_7 | -
rxn05319_c0: H2Ot5 | H2O [extracellular space] <-> H2O [cytosol] | several | - | - | -
rxn05466_c0: Ammonia transport via diffusion | NH3 [extracellular space] <-> NH3 [cytosol] | several | - | - | -
rxn05467_c0: CO2 transporter via diffusion | CO2 [extracellular space] <-> CO2 [cytosol] | several | - | - | -
rxn05468_c0: O2 transport via diffusion | O2 [extracellular space] <-> O2 [cytosol] | several | - | - | -
rxn05481_c0: 5-Methylthio-D-ribose transport in/out via proton symport | H+ [extracellular space] + 5-Methylthio-D-ribose [extracellular space] <-> H+ [cytosol] + 5-Methylthio-D-ribose [cytosol] | several | - | - | -
rxn05634_c0: propionate transp or t in via proton symp or t | H+ [extracellular space] + Propionate [extracellular space] <-> H+ [cytosol] + Propionate [cytosol] | several | 2.A.20.-.- | - | -
rxn05667_c0: Urea transport via facilitate diffusion | Urea [extracellular space] <-> Urea [cytosol] | several | - | - | -
rxn07919_c0: (R)-Propane-1,2-diol transport via diffusion (extracellular to periplasm) | (R)-1,2-Propanediol [cytosol] <-> (R)-1,2-Propanediol [extracellular space] | several | - | - | -
rxn07921_c0: (S)-Propane-1,2-diol transport via diffusion (extracellular to periplasm) | 1,2-Propanediol [cytosol] <-> 1,2-Propanediol [extracellular space] | several | - | - | -
rxn08032_c0: acetaldehyde transport via diffusion (extracellular to periplasm) | Acetaldehyde [cytosol] <-> Acetaldehyde [extracellular space] | several | - | - | -
rxn08276_c0: Cyanide transport via diffusion (extracellular to periplasm) | HCN [cytosol] <-> HCN [extracellular space] | several | - | - | -
rxn08358_c0: Dimethyl sulfoxide transport via diffusion (extracellular to periplasm) | DMSO [cytosol] <-> DMSO [extracellular space] | several | - | - | -
rxn08359_c0: Dimethyl sulfide transport via diffusion (extracellular to periplasm) | Methyl sulfide [cytosol] <-> Methyl sulfide [extracellular space] | several | - | - | -
rxn08428_c0: ethanol transport via diffusion (extracellular to periplasm) | Ethanol [cytosol] <-> Ethanol [extracellular space] | several | - | - | -
rxn08635_c0: Glyceraldehyde transport via diffusion (extracellular to periplasm) | D-Glyceraldehyde [cytosol] <-> D-Glyceraldehyde [extracellular space] | several | - | - | -
rxn08685_c0: hydrogen peroxide transport via diffusion (external) | H2O2 [cytosol] <-> H2O2 [extracellular space] | several | - | - | -
rxn08689_c0: h2s transport (periplasm) | H+ [cytosol] + H2S [cytosol] <-> H+ [extracellular space] + H2S [extracellular space] | several | - | - | -
rxn08691_c0: hydrogen transport via diffusion (extracellular to periplasm) | H2 [cytosol] <-> H2 [extracellular space] | several | - | - | -
rxn08751_c0: Indole transport via diffusion (extracellular to periplasm) | indol [cytosol] <-> indol [extracellular space] | several | - | - | -